Nitrogen metabolism in Sulfurovum lithotrophicum
Subsystem of KBase model GCF_000987835.1, a genome-scale metabolic model of Sulfurovum lithotrophicum. It holds 5 reactions and 8 genes.
The model file names no subsystems; reactions are grouped by the subsystem or pathway that their identifiers have in BiGG, VMH, KEGG or MetaCyc, so a group may be only a fragment of its pathway.

1. nitrous-oxide:NAD+ oxidoreductase, EC 1.7.1.14
   NADH + H+ + 2 NO ⇌ H2O + NAD + Nitrous oxide  (cytosol)
   Genes: YH65_RS09810 or YH65_RS09805

2. carbonate hydro-lyase (carbon-dioxide-forming), EC 4.2.1.1
   H+ + H2CO3 ⇌ H2O + CO2  (cytosol)
   Genes: YH65_RS05660 and YH65_RS09230

3. Ammonia:ferredoxin oxidoreductase, EC 1.7.7.1
   2 H2O + NH3 + 6 Oxidizedferredoxin ⇌ 8 H+ + Nitrite + 6 Reducedferredoxin  (cytosol)
   Genes: YH65_RS09495 and YH65_RS04275

4. ammonium-hydroxide:NADP+ oxidoreductase, EC 1.6.6.-, 1.7.1.15, 1.7.1.4
   3 NADH + 5 H+ + Nitrite → 2 H2O + 3 NAD + NH3  (cytosol)
   Genes: YH65_RS04240

5. nitric-oxide:ferricytochrome-c oxidoreductase, EC 1.7.2.1
   H2O + Cytochrome c3+ + NO ⇌ 2 H+ + Nitrite + Cytochrome c2+  (cytosol)
   Genes: YH65_RS09800

Genes: YH65_RS09810, YH65_RS09805, YH65_RS04240, YH65_RS05660, YH65_RS09230, YH65_RS09495, YH65_RS04275, YH65_RS09800